One subsystem of Gut microbiome atlas model msp_0468, a genome-scale metabolic model of Firmicutes bacterium CAG:41 / [Clostridium] sp. 2789STDY5834935 & sp. 2789STDY5608853 (metagenomic species pangenome msp_0468): 6 reactions.
The model file names no subsystems; reactions are grouped by the subsystem or pathway that their identifiers have in BiGG, VMH, KEGG or MetaCyc, so a group may be only a fragment of its pathway.

1. 3'-Phospho-5'-adenylyl sulfate 3'(2')-phosphohydrolase, EC 3.1.3.7
   H2O + 3-phosphoadenylylsulfate -> Phosphate + H+ + APS  (cytosol)

2. AMP,sulfite:(FAD) oxidoreductase, EC 1.8.99.2
   APS + FADH2 -> FAD + AMP + Sulfite  (cytosol)

3. hydrogen-sulfide:NADP+ oxidoreductase, EC 1.8.1.2, 1.8.2.2
   3 NADPH + 4 H+ + Sulfite -> 3 H2O + 3 NADP + H2S  (cytosol)

4. thiosulfate:cyanide sulfurtranserase, EC 2.8.1.1
   Sulfite + Thiocyanate -> HCN + H2S2O3  (cytosol)

5. Hydrogen-sulfide:ferredoxin oxidoreductase, EC 1.8.7.1
   6 H+ + Sulfite + 6 Reducedferredoxin -> 3 H2O + H2S + 6 Oxidizedferredoxin  (cytosol)

6. Sulfur:oxygen oxidoreductase, EC 1.13.11.18
   H2O + O2 + S -> H+ + Sulfite  (cytosol)

Subsystem: Sulfur metabolism